EMBL GEMs Leuconostoc carnosum JB16: Nucleotides and nucleic acids
Organism: Leuconostoc carnosum JB16
8 reactions and 6 genes.
The model file names no subsystems; reactions are grouped by the subsystem or pathway that their identifiers have in BiGG, VMH, KEGG or MetaCyc, so a group may be only a fragment of its pathway.

- ATP + Deoxycytidine => ADP + DCMP + H+ in the cytosol. Deoxycytidine kinase (EC 2.7.1.145, 2.7.1.213, 2.7.1.74), encoded by Q5R05_RS01395 [WP_014973772_1].
- GTP + NAD+ => GDP + H+ + NADP+ in the cytosol. NAD kinase  GTP (EC 2.7.1.23), encoded by Q5R05_RS03305 [WP_014974080_1].
- DATP + NAD+ => DADP + H+ + NADP+ in the cytosol. NAD kinase  dATP (EC 2.7.1.23), encoded by Q5R05_RS03305 [WP_014974080_1].
- DGTP + NAD+ => DGDP + H+ + NADP+ in the cytosol. NAD kinase  dGTP (EC 2.7.1.23), encoded by Q5R05_RS03305 [WP_014974080_1].
- DCTP + NAD+ => DCDP + H+ + NADP+ in the cytosol. NAD kinase  dCTP (EC 2.7.1.23), encoded by Q5R05_RS03305 [WP_014974080_1].
- DTTP + NAD+ => DTDP + H+ + NADP+ in the cytosol. NAD kinase  dTTP (EC 2.7.1.23), encoded by Q5R05_RS03305 [WP_014974080_1].
- ATP + N2-Formyl-N1-(5-phospho-D-ribosyl)glycinamide + L-Glutamine + H2O => ADP + 2-(Formamido)-N1-(5-phospho-D-ribosyl)acetamidine + L-Glutamate + 2 H+ + Phosphate in the cytosol. Phosphoribosylformylglycinamidine synthase (EC 6.3.5.3), encoded by WP_014974520.1 and WP_014974521.1 and purS [WP_014974522_1].
- ATP + 2-(Formamido)-N1-(5-phospho-D-ribosyl)acetamidine => ADP + 5-amino-1-(5-phospho-D-ribosyl)imidazole + H+ + Phosphate in the cytosol. Phosphoribosylaminoimidazole synthetase (EC 6.3.3.1), encoded by WP_014974518.1.

Genes: Q5R05_RS01395, Q5R05_RS03305, WP_014974518.1, WP_014974520.1, WP_014974521.1, purS